Lactobacillus kunkeei strain LMbo (Tjmoutinho/Lactobacillus): Exchange and demand reactions
Organism: Apilactobacillus kunkeei
80 reactions.

Boundary reactions, extracellular, both ways: L-methionine R-oxide; Pb; Glycine; H+; L-alanylglycine; ala-L-Thr-L; ala-L-glu-L; Cd2+; H2O; L-Glutamate; Na+; Cu2+; Cys-Gly; GLCN; NH3; L-Arginine; Ornithine; Glycerol; Gly-Met; Phosphate; L-Methionine; ala-L-asp-L; Gly-Phe; D-Serine; L-Serine; D-Methionine; Butyro-betaine; Gly-Cys; XAN; Gly-Gln; D-Alanine; Mg; L-Lysine; BET; Gly-Tyr; fe3; Mn2+; ARSENOBETAINE; L-Methionine S-oxide; Hg2+; Ala-Leu; gly-asp-L; D-Ribose; HYXN; crotonobetaine; gly-pro-L; Gly-Leu; BIOT; O2; gly-glu-L; Ala-Gln; Uracil; met-L-ala-L; gly-asn-L; K+; Ala-His; CO2; Co2+; GMP; CoA; L-Valine; L-Tryptophan; Cobinamide; Zn2+; Menaquinone 7; L-Isoleucine; ocdca; Folate; 4-Hydroxybenzoate; dGTP; Dextrin; Sulfate; Spermidine; Ca2+; Cl-; Thiamin; Heme; Riboflavin; NADP.

Boundary reactions, cytosol, both ways: Biomass.